Pentose and glucuronate interconversions - Listeria ivanovii subsp. ivanovii WSLC 3010
KEGG pathway lii00040
Organism: Listeria ivanovii subsp. ivanovii WSLC 3010 (Prokaryotes > Bacteria > Bacilli > Listeria)
Derived from the reference map by orthology, which does not show that the pathway is active here.
Class: Metabolism > Carbohydrate metabolism

Reactions:
Xylitol <=> D-Xylulose. Xylitol + NAD+ <=> D-Xylulose + NADH + H+ (R01896, EC 1.1.1.14). Catalysed by L-iditol 2-dehydrogenase: JL52_02385, JL52_13620, JL52_13625.
D-Xylulose <=> D-Xylulose 5-phosphate. ATP + D-Xylulose <=> ADP + D-Xylulose 5-phosphate (R01639, EC 2.7.1.17). Catalysed by xylulokinase: JL52_02805.
D-Glucose 1-phosphate => UDP-glucose. UTP + D-Glucose 1-phosphate <=> Diphosphate + UDP-glucose (R00289, EC 2.7.7.9). Catalysed by UTP--glucose-1-phosphate uridylyltransferase: JL52_05450.
L-Xylulose <=> L-Xylulose 1-phosphate. ATP + L-Xylulose <=> ADP + L-Xylulose 1-phosphate (R01902, EC 2.7.1.5). Catalysed by rhamnulokinase: JL52_00665.
D-Xylose <=> D-Xylulose (R01432, EC 5.3.1.5). Catalysed by xylose isomerase: JL52_02800.
D-Ribulose 5-phosphate <=> D-Xylulose 5-phosphate (R01529, EC 5.1.3.1). Catalysed by ribulose-phosphate 3-epimerase: JL52_02350, JL52_02380, JL52_03660, JL52_09480, JL52_13600, JL52_13610.
D-Ribitol 5-phosphate <=> D-Ribulose 5-phosphate. D-Ribitol 5-phosphate + NADP+ <=> D-Ribulose 5-phosphate + NADPH + H+ (R01525, EC 1.1.1.405). Catalysed by ribitol-5-phosphate 2-dehydrogenase (NADP+): JL52_05465.
D-Arabinose <=> D-Ribulose (R01577, EC 5.3.1.3). Catalysed by L-fucose/D-arabinose isomerase: fucI (JL52_00675).
D-Ribulose 1-phosphate <=> Glycerone phosphate + Glycolaldehyde (R12696, EC 4.1.2.17). Catalysed by L-fuculose-phosphate aldolase: JL52_00660, JL52_10920.
D-Ribitol 5-phosphate <=> CDP-ribitol. CTP + D-Ribitol 5-phosphate <=> Diphosphate + CDP-ribitol (R02921, EC 2.7.7.40). Catalysed by D-ribitol-5-phosphate cytidylyltransferase: JL52_05460.
